Lactobacillus taiwanensis strain 111z (Tjmoutinho/Lactobacillus): Anthocyanin biosynthesis
Organism: Lactobacillus taiwanensis
6 reactions and 1 gene.
The model file names no subsystems; reactions are grouped by the subsystem or pathway that their identifiers have in BiGG, VMH, KEGG or MetaCyc, so a group may be only a fragment of its pathway.

- 4-Coumaroyl-CoA + Pelargonin <=> CoA + Pelargonidin 3-O-beta-D-glucoside 5-O-(6-coumaroyl-beta-D-glucoside) in the cytosol. hydroxycinnamoyl-CoA:anthocyanidin 3,5-diglucoside 5-O-glucoside-6'''-O-hydroxycinnamoyltransferase (EC 2.3.1.153), encoded by 508451_._16_._peg_._941.
- Caffeoyl-CoA + Cyanin <=> CoA + Cyanidin 3-glucoside 5-caffeoylglucoside in the cytosol. hydroxycinnamoyl-CoA:anthocyanidin 3,5-diglucoside 5-O-glucoside-6'''-O-hydroxycinnamoyltransferase (EC 2.3.1.153), encoded by 508451_._16_._peg_._941.
- Caffeoyl-CoA + Delphin <=> CoA + Delphinidin 3-glucoside 5-caffoyl-glucoside in the cytosol. hydroxycinnamoyl-CoA:anthocyanidin 3,5-diglucoside 5-O-glucoside-6'''-O-hydroxycinnamoyltransferase (EC 2.3.1.153), encoded by 508451_._16_._peg_._941.
- 4-Coumaroyl-CoA + Delphin <=> CoA + Delphinidin 3-O-beta-D-glucoside 5-O-(6-coumaroyl-beta-D-glucoside) in the cytosol. hydroxycinnamoyl-CoA:anthocyanidin 3,5-diglucoside 5-O-glucoside-6'''-O-hydroxycinnamoyltransferase (EC 2.3.1.153), encoded by 508451_._16_._peg_._941.
- Caffeoyl-CoA + Pelargonin <=> CoA + Pelargonidin 3-glucoside 5-caffeoylglucoside in the cytosol. hydroxycinnamoyl-CoA:anthocyanidin 3,5-diglucoside 5-O-glucoside-6'''-O-hydroxycinnamoyltransferase (EC 2.3.1.153), encoded by 508451_._16_._peg_._941.
- 4-Coumaroyl-CoA + Cyanin <=> CoA + Cyanidin 3-O-beta-D-glucoside 5-O-(6-coumaroyl-beta-D-glucoside) in the cytosol. hydroxycinnamoyl-CoA:anthocyanidin 3,5-diglucoside 5-O-glucoside-6'''-O-hydroxycinnamoyltransferase (EC 2.3.1.153), encoded by 508451_._16_._peg_._941.